4 hydroxyphenylacetate catabolism in Helicobacter winghamensis ATCC BAA 430
Subsystem of EMBL GEMs Helicobacter winghamensis ATCC BAA 430, a genome-scale metabolic model of Helicobacter winghamensis ATCC BAA 430. It holds 6 reactions and 1 gene.
The model file names no subsystems; reactions are grouped by the subsystem or pathway that their identifiers have in BiGG, VMH, KEGG or MetaCyc, so a group may be only a fragment of its pathway.

- FADH2 + O2 + 4-Hydroxyphenylacetate → FAD + H2O + 3-4-Dihydroxyphenylacetate in the cytosol. 4 hydroxyphenylacetate 3 monooxygenase FADH2 (EC 1.14.14.9), no gene assigned.
- O2 + 3-4-Dihydroxyphenylacetate → H+ + 2-Hydroxy-5-carboxymethylmuconate-Semialdehyde in the cytosol. 3 4 dihydroxyphenylacetate 2 3 dioxygenase (EC 1.13.11.15), no gene assigned.
- H2O + NAD+ + 2-Hydroxy-5-carboxymethylmuconate-Semialdehyde → 2 H+ + NADH + 5-Carboxymethyl-2-hydroxymuconate in the cytosol. 4 carboxy 2 hydroxymuconate 6 semialdehyde dehydrogenase (EC 1.2.1.60), no gene assigned.
- H+ + 5-Carboxy-2-oxohept-3-enedioate → CO2 + 2-Hydroxyhepta-2-4-dienedioate in the cytosol. 5 carboxy 2 oxohept 3 enedioate decarboxylation, encoded by WP_006803248.1.
- H2O + 2-Hydroxyhepta-2-4-dienedioate → 4-Hydroxy-2-ketopimelate in the cytosol. 2hh24dd hydratase, no gene assigned.
- 4-Hydroxy-2-ketopimelate → Pyruvate + Succinic semialdehyde in the cytosol. 4h2kpi Lyase (EC 4.1.2.52), no gene assigned.